AGORA2 Klebsiella pneumoniae DMC0526: Nucleotide sugar metabolism
Organism: Klebsiella pneumoniae DMC0526
6 reactions and 16 genes.
Reactions are grouped by the subsystem they have in other AGORA2 strains.

1. GTP:alpha-D-glucose-1-phosphate guanylyltransferase
   D-Glucose 1-phosphate + GTP + H+ => GDP-glucose + Diphosphate  (cytoplasm)
   Genes: HK54_RS10030 or WP_002898180.1

2. CDP-3,6-dideoxy-D-glucose 2-epimerase
   CDP-3,6-dideoxy-D-glucose <=> CDP-3,6-dideoxy-D-mannose  (cytoplasm)
   Genes: HK54_RS14270

3. ADP:glucose-1-phosphate adenylyltransferase
   ADP + D-Glucose 1-phosphate + H+ <=> ADP alpha-D-glucoside(2-) + phosphate  (cytoplasm)
   Genes: WP_002915159.1

4. Glucose-1-Phosphate Thymidylyltransferase, EC 2.7.7.24
   dTTP + D-Glucose 1-phosphate + H+ => dTDP-glucose(2-) + Diphosphate  (cytoplasm)
   Genes: HK54_RS14255 or WP_002883307.1 or WP_004152486.1 or HK54_RS24390
   MetaNetX MNXR69063

5. DTDPglucose 4, 6-Dehydratase, EC 4.2.1.46
   dTDP-glucose(2-) => dTDP-4-dehydro-6-deoxy-alpha-D-glucose(2-) + H2O  (cytoplasm)
   Genes: HK54_RS24430 or HK54_RS24410 or WP_002883303.1 or HK54_RS14260 or WP_004152487.1 or HK54_RS24385
   MetaNetX MNXR5009

6. ATP:D-ribose-5-phosphate 1-phosphotransferase
   ATP + alpha-D-Ribose 5-phosphate <=> ADP + H+ + D-Ribose 1,5-bisphosphate  (cytoplasm)
   Genes: HK54_RS11660 or WP_002910100.1

Genes: HK54_RS10030, WP_002898180.1, HK54_RS14270, WP_002915159.1, HK54_RS14255, WP_002883307.1, WP_004152486.1, HK54_RS24390, HK54_RS11660, WP_002910100.1, HK54_RS24430, HK54_RS24410, WP_002883303.1, HK54_RS14260, WP_004152487.1, HK54_RS24385